# beta-Lactam resistance - Bacillus cereus 03BB102
KEGG pathway bcx01501
Organism: Bacillus cereus 03BB102 (Prokaryotes > Bacteria > Bacilli > Bacillus)
Projected from a reference pathway through KEGG orthologs, so not all of it need apply to this organism.
Class: Human Diseases > Drug resistance: antimicrobial

Interactions and regulation (reference wiring, genes placed by orthology):
  Key: -> activation, -| inhibition, => induced expression, =| repressed expression, --- binding, -+- dissociation, ..> indirect effect, -/- lost interaction, ... state change.
  bla1 -| beta-Lactam antibiotics
  beta-Lactam antibiotics -| BCA_2413 [mrcA]/BCA_1608 [mrcA]; pbpF/BCA_1512 [pbp2A]; BCA_2020 [abcA]
  beta-Lactam antibiotics -> BCA_1223 [oppA] group (BCA_1223 [oppA], BCA_3678 [oppA], BCA_2929 [oppA], BCA_3677 [oppA], BCA_0233 [oppA], BCA_0239 [oppA], BCA_1936 [oppA], BCA_3679 [oppA], BCA_1837 [oppA], BCA_2113 [oppA], BCA_1224 [oppB], BCA_1225 [oppC], BCA_1226 [oppD], BCA_1227 [oppF]) (indirect effect)
  beta-Lactam antibiotics -> BCA_1127 [blaR1]
  BCA_1127 [blaR1] -| blaI
  blaI =| bla1
  bla2 -| beta-Lactam antibiotics

Genes:
  BCA_1223: putative oligopeptide ABC transporter, oligopeptide-binding protein [K15580]
  BCA_3678: putative oligopeptide ABC transporter, oligopeptide-binding protein [K15580]
  BCA_2929: putative oligopeptide ABC transporter, oligopeptide-binding protein [K15580]
  BCA_3677: putative oligopeptide ABC transporter, oligopeptide-binding protein [K15580]
  BCA_0233: oligopeptide ABC transporter, oligopeptide-binding protein [K15580]
  BCA_0239: putative oligopeptide ABC transporter, oligopeptide-binding protein [K15580]
  BCA_1936: putative oligopeptide ABC transporter, oligopeptide-binding protein [K15580]
  BCA_3679: oligopeptide transporter, periplasmic-binding protein [K15580]
  BCA_1837: putative oligopeptide ABC transporter, oligopeptide-binding protein [K15580]
  BCA_2113: putative oligopeptide ABC transporter, oligopeptide-binding protein [K15580]
  BCA_1224: oligopeptide ABC transporter, permease protein [K15581]
  BCA_1225: oligopeptide ABC transporter, permease protein [K15582]
  BCA_1226: oligopeptide ABC transporter, ATP-binding protein [K15583]
  BCA_1227: oligopeptide ABC transporter, ATP-binding protein [K10823]
  BCA_1127: methicillin resistance mecR1 protein [K02172]
  blaI (BCA_1126): penicillinase repressor [K02171]
  bla1 (BCA_2591): beta-lactamase Bla1 [K17836; EC 3.5.2.6]
  BCA_2020: ABC transporter, permease/ATP-binding protein [K18104; EC 7.6.2.2]
  BCA_2413: penicillin-binding protein 1A [K05366; EC 2.4.99.28, 3.4.16.4]
  BCA_1608: penicillin-binding protein [K05366; EC 2.4.99.28, 3.4.16.4]
  BCA_1512: penicillin-binding protein [K12555; EC 2.4.99.28, 3.4.16.4]
  pbpF (BCA_1117): penicillin-binding protein 1 [K12555; EC 2.4.99.28, 3.4.16.4]
  bla2 (BCA_3524): beta-lactamase II [K17837; EC 3.5.2.6]

Modules complete in this genome:
  beta-Lactam resistance, Bla system (M00627)
